Pathway: Biosynthesis of amino acids - Dokdonia donghaensis
KEGG pathway ddo01230
Organism: Dokdonia donghaensis (Prokaryotes > Bacteria > Bacteroidota > Dokdonia)
Derived from the reference map by orthology, which does not show that the pathway is active here.
Class: Pathway map

Valine/isoleucine biosynthesis, pyruvate => valine / 2-oxobutanoate => isoleucine (module M00019, complete in this genome)
1) Pyruvate => (S)-2-Acetolactate. (S)-2-Acetolactate + CO2 <=> 2 Pyruvate (R00226, EC 2.2.1.6). Catalysed by acetolactate synthase I/II/III large subunit: ilvB (I597_2653); acetolactate synthase I/III small subunit: ilvH (I597_2652).
2) (S)-2-Acetolactate <=> 3-Hydroxy-3-methyl-2-oxobutanoic acid (R05071, EC 1.1.1.86). Catalysed by ketol-acid reductoisomerase: ilvC (I597_2651).
3) 3-Hydroxy-3-methyl-2-oxobutanoic acid => (R)-2,3-Dihydroxy-3-methylbutanoate. (R)-2,3-Dihydroxy-3-methylbutanoate + NADP+ <=> 3-Hydroxy-3-methyl-2-oxobutanoic acid + NADPH + H+ (R04440, EC 1.1.1.86). Catalysed by ketol-acid reductoisomerase: ilvC.
Alternative to steps 2-3: (S)-2-Acetolactate => (R)-2,3-Dihydroxy-3-methylbutanoate. (R)-2,3-Dihydroxy-3-methylbutanoate + NADP+ <=> (S)-2-Acetolactate + NADPH + H+ (R04439, EC 1.1.1.86). Catalysed by ketol-acid reductoisomerase: ilvC.
4) (R)-2,3-Dihydroxy-3-methylbutanoate => 3-Methyl-2-oxobutanoic acid. (R)-2,3-Dihydroxy-3-methylbutanoate <=> 3-Methyl-2-oxobutanoic acid + H2O (R04441, EC 4.2.1.9). Catalysed by dihydroxy-acid dehydratase: ilvD (I597_2654).
5) 3-Methyl-2-oxobutanoic acid <=> L-Valine. L-Valine + 2-Oxoglutarate <=> 3-Methyl-2-oxobutanoic acid + L-Glutamate (R01214, EC 2.6.1.42). Catalysed by branched-chain amino acid aminotransferase: ilvE (I597_0190), ilvK (I597_1120), dat (I597_2641).
6) New starting compound: 2-Oxobutanoate => (S)-2-Aceto-2-hydroxybutanoate. Pyruvate + 2-Oxobutanoate <=> (S)-2-Aceto-2-hydroxybutanoate + CO2 (R08648, EC 2.2.1.6). Catalysed by acetolactate synthase I/II/III large subunit: ilvB; acetolactate synthase I/III small subunit: ilvH.
7) (S)-2-Aceto-2-hydroxybutanoate <=> (R)-3-Hydroxy-3-methyl-2-oxopentanoate (R05069, EC 1.1.1.86). Catalysed by ketol-acid reductoisomerase: ilvC.
8) (R)-3-Hydroxy-3-methyl-2-oxopentanoate => (R)-2,3-Dihydroxy-3-methylpentanoate. (R)-2,3-Dihydroxy-3-methylpentanoate + NADP+ <=> (R)-3-Hydroxy-3-methyl-2-oxopentanoate + NADPH + H+ (R05068, EC 1.1.1.86). Catalysed by ketol-acid reductoisomerase: ilvC.
9) (R)-2,3-Dihydroxy-3-methylpentanoate => (S)-3-Methyl-2-oxopentanoic acid. (R)-2,3-Dihydroxy-3-methylpentanoate <=> (S)-3-Methyl-2-oxopentanoic acid + H2O (R05070, EC 4.2.1.9). Catalysed by dihydroxy-acid dehydratase: ilvD.
10) (S)-3-Methyl-2-oxopentanoic acid <=> L-Isoleucine. L-Isoleucine + 2-Oxoglutarate <=> (S)-3-Methyl-2-oxopentanoic acid + L-Glutamate (R02199, EC 2.6.1.42). Catalysed by branched-chain amino acid aminotransferase: ilvE, ilvK, dat.

Lysine biosynthesis, DAP aminotransferase pathway, aspartate => lysine (module M00527, complete in this genome)
1) L-Aspartate => 4-Phospho-L-aspartate. ATP + L-Aspartate <=> ADP + 4-Phospho-L-aspartate (R00480, EC 2.7.2.4). Catalysed by aspartate kinase: lysC_1 (I597_0445), lysC_2 (I597_0999); bifunctional aspartokinase / homoserine dehydrogenase 1: thrA_2 (I597_2326).
2) 4-Phospho-L-aspartate => L-Aspartate 4-semialdehyde. L-Aspartate 4-semialdehyde + Orthophosphate + NADP+ <=> 4-Phospho-L-aspartate + NADPH + H+ (R02291, EC 1.2.1.11). Catalysed by aspartate-semialdehyde dehydrogenase: asd (I597_0768).
3) L-Aspartate 4-semialdehyde => (2S,4S)-4-Hydroxy-2,3,4,5-tetrahydrodipicolinate. L-Aspartate 4-semialdehyde + Pyruvate <=> (2S,4S)-4-Hydroxy-2,3,4,5-tetrahydrodipicolinate + H2O (R10147, EC 4.3.3.7). Catalysed by 4-hydroxy-tetrahydrodipicolinate synthase: dapA_2 (I597_2750).
4) (2S,4S)-4-Hydroxy-2,3,4,5-tetrahydrodipicolinate => 2,3,4,5-Tetrahydrodipicolinate. 2,3,4,5-Tetrahydrodipicolinate + NAD+ + H2O <=> (2S,4S)-4-Hydroxy-2,3,4,5-tetrahydrodipicolinate + NADH + H+ (R04198, EC 1.17.1.8). Catalysed by 4-hydroxy-tetrahydrodipicolinate reductase: dapB (I597_2784). Alternatively: 2,3,4,5-Tetrahydrodipicolinate + NADP+ + H2O <=> (2S,4S)-4-Hydroxy-2,3,4,5-tetrahydrodipicolinate + NADPH + H+ (R04199, EC 1.17.1.8). Catalysed by 4-hydroxy-tetrahydrodipicolinate reductase: dapB.
5) 2,3,4,5-Tetrahydrodipicolinate => LL-2,6-Diaminoheptanedioate. LL-2,6-Diaminoheptanedioate + 2-Oxoglutarate <=> 2,3,4,5-Tetrahydrodipicolinate + L-Glutamate + H2O (R07613, EC 2.6.1.83). Catalysed by LL-diaminopimelate aminotransferase: dapL (I597_2831).
6) LL-2,6-Diaminoheptanedioate <=> meso-2,6-Diaminoheptanedioate (R02735, EC 5.1.1.7). Catalysed by diaminopimelate epimerase: dapF (I597_2524).
7) meso-2,6-Diaminoheptanedioate => L-Lysine. meso-2,6-Diaminoheptanedioate <=> L-Lysine + CO2 (R00451, EC 4.1.1.20). Catalysed by diaminopimelate decarboxylase: lysA (I597_2388).

Histidine biosynthesis, PRPP => histidine (module M00026, complete in this genome)
1) 5-Phospho-alpha-D-ribose 1-diphosphate => 1-(5-Phospho-D-ribosyl)-ATP. 1-(5-Phospho-D-ribosyl)-ATP + Diphosphate <=> ATP + 5-Phospho-alpha-D-ribose 1-diphosphate (R01071, EC 2.4.2.17). Catalysed by ATP phosphoribosyltransferase: hisG (I597_1994).
2) 1-(5-Phospho-D-ribosyl)-ATP => Phosphoribosyl-AMP. 1-(5-Phospho-D-ribosyl)-ATP + H2O <=> Phosphoribosyl-AMP + Diphosphate (R04035, EC 3.6.1.31). Catalysed by phosphoribosyl-AMP cyclohydrolase / phosphoribosyl-ATP pyrophosphohydrolase: hisE (I597_2302).
3) Phosphoribosyl-AMP => 5-(5-Phospho-D-ribosylaminoformimino)-1-(5-phosphoribosyl)-imidazole-4-carboxamide. Phosphoribosyl-AMP + H2O <=> 5-(5-Phospho-D-ribosylaminoformimino)-1-(5-phosphoribosyl)-imidazole-4-carboxamide (R04037, EC 3.5.4.19). Catalysed by phosphoribosyl-AMP cyclohydrolase / phosphoribosyl-ATP pyrophosphohydrolase: hisE.
4) 5-(5-Phospho-D-ribosylaminoformimino)-1-(5-phosphoribosyl)-imidazole-4-carboxamide <=> N-(5'-Phospho-D-1'-ribulosylformimino)-5-amino-1-(5''-phospho-D-ribosyl)-4-imidazolecarboxamide (R04640, EC 5.3.1.16). Catalysed by phosphoribosylformimino-5-aminoimidazole carboxamide ribotide isomerase: hisA (I597_1999).
5) N-(5'-Phospho-D-1'-ribulosylformimino)-5-amino-1-(5''-phospho-D-ribosyl)-4-imidazolecarboxamide => D-erythro-1-(Imidazol-4-yl)glycerol 3-phosphate. N-(5'-Phospho-D-1'-ribulosylformimino)-5-amino-1-(5''-phospho-D-ribosyl)-4-imidazolecarboxamide + L-Glutamine <=> D-erythro-1-(Imidazol-4-yl)glycerol 3-phosphate + 1-(5'-Phosphoribosyl)-5-amino-4-imidazolecarboxamide + L-Glutamate (R04558, EC 4.3.2.10). Catalysed by imidazole glycerol-phosphate synthase subunit HisF: hisF (I597_2303); imidazole glycerol-phosphate synthase subunit HisH: hisH (I597_1998).
6) D-erythro-1-(Imidazol-4-yl)glycerol 3-phosphate => 3-(Imidazol-4-yl)-2-oxopropyl phosphate. D-erythro-1-(Imidazol-4-yl)glycerol 3-phosphate <=> 3-(Imidazol-4-yl)-2-oxopropyl phosphate + H2O (R03457, EC 4.2.1.19). Catalysed by imidazoleglycerol-phosphate dehydratase / histidinol-phosphatase: hisB (I597_1997).
7) 3-(Imidazol-4-yl)-2-oxopropyl phosphate => L-Histidinol phosphate. L-Histidinol phosphate + 2-Oxoglutarate <=> 3-(Imidazol-4-yl)-2-oxopropyl phosphate + L-Glutamate (R03243, EC 2.6.1.9). Catalysed by histidinol-phosphate aminotransferase: hisC (I597_1996).
8) L-Histidinol phosphate => L-Histidinol. L-Histidinol phosphate + H2O <=> L-Histidinol + Orthophosphate (R03013, EC 3.1.3.15). Catalysed by imidazoleglycerol-phosphate dehydratase / histidinol-phosphatase: hisB.
9) L-Histidinol => L-Histidinal. L-Histidinol + NAD+ <=> L-Histidinal + NADH + H+ (R03012, EC 1.1.1.23). Catalysed by histidinol dehydrogenase: hisD (I597_1995).
10) L-Histidinal => L-Histidine. L-Histidinal + H2O + NAD+ <=> L-Histidine + NADH + H+ (R01163, EC 1.1.1.23). Catalysed by histidinol dehydrogenase: hisD.

Tryptophan biosynthesis, chorismate => tryptophan (module M00023, complete in this genome)
1) Chorismate => Anthranilate. Chorismate + Ammonia <=> Anthranilate + Pyruvate + H2O (R00985, EC 4.1.3.27). Catalysed by anthranilate synthase component I: trpE (I597_1445); anthranilate synthase component II: pabA (I597_1444). Alternatively: Chorismate + L-Glutamine <=> Anthranilate + Pyruvate + L-Glutamate (R00986, EC 4.1.3.27). Catalysed by anthranilate synthase component I: trpE; anthranilate synthase component II: pabA.
2) Anthranilate => N-(5-Phospho-D-ribosyl)anthranilate. N-(5-Phospho-D-ribosyl)anthranilate + Diphosphate <=> Anthranilate + 5-Phospho-alpha-D-ribose 1-diphosphate (R01073, EC 2.4.2.18). Catalysed by anthranilate phosphoribosyltransferase: trpD2 (I597_1442).
3) N-(5-Phospho-D-ribosyl)anthranilate <=> 1-(2-Carboxyphenylamino)-1-deoxy-D-ribulose 5-phosphate (R03509, EC 5.3.1.24). Catalysed by phosphoribosylanthranilate isomerase: trpF (I597_1439).
4) 1-(2-Carboxyphenylamino)-1-deoxy-D-ribulose 5-phosphate => Indoleglycerol phosphate. 1-(2-Carboxyphenylamino)-1-deoxy-D-ribulose 5-phosphate <=> Indoleglycerol phosphate + CO2 + H2O (R03508, EC 4.1.1.48). Catalysed by indole-3-glycerol phosphate synthase: trpC (I597_1441).
5) Indoleglycerol phosphate => L-Tryptophan. L-Serine + Indoleglycerol phosphate <=> L-Tryptophan + D-Glyceraldehyde 3-phosphate + H2O (R02722, EC 4.2.1.20). Catalysed by tryptophan synthase alpha chain: trpA (I597_1436); tryptophan synthase beta chain: trpB (I597_1438).

Glycolysis, core module involving three-carbon compounds (module M00002, complete in this genome)
1) Glycerone phosphate <=> D-Glyceraldehyde 3-phosphate. D-Glyceraldehyde 3-phosphate <=> Glycerone phosphate (R01015, EC 5.3.1.1). Catalysed by triosephosphate isomerase (TIM): tpiA (I597_1545).
2) D-Glyceraldehyde 3-phosphate <=> 3-Phospho-D-glyceroyl phosphate. D-Glyceraldehyde 3-phosphate + Orthophosphate + NAD+ <=> 3-Phospho-D-glyceroyl phosphate + NADH + H+ (R01061, EC 1.2.1.12). Catalysed by glyceraldehyde 3-phosphate dehydrogenase (phosphorylating): gapA (I597_2252), gap (I597_2526), gap1 (I597_2884).
3) 3-Phospho-D-glyceroyl phosphate <=> 3-Phospho-D-glycerate. ATP + 3-Phospho-D-glycerate <=> ADP + 3-Phospho-D-glyceroyl phosphate (R01512, EC 2.7.2.3). Catalysed by phosphoglycerate kinase: pgk (I597_0632).
4) 3-Phospho-D-glycerate <=> 2-Phospho-D-glycerate. 2-Phospho-D-glycerate <=> 3-Phospho-D-glycerate (R01518, EC 5.4.2.12). Catalysed by 2,3-bisphosphoglycerate-independent phosphoglycerate mutase: gpmI (I597_0192).
5) 2-Phospho-D-glycerate <=> Phosphoenolpyruvate. 2-Phospho-D-glycerate <=> Phosphoenolpyruvate + H2O (R00658, EC 4.2.1.11). Catalysed by enolase 1/2/3: eno (I597_1292).
6) Phosphoenolpyruvate => Pyruvate. ATP + Pyruvate <=> ADP + Phosphoenolpyruvate (R00200, EC 2.7.1.40). Catalysed by pyruvate kinase: pyk (I597_0571).

Threonine biosynthesis, aspartate => homoserine => threonine (module M00018, complete in this genome)
1) L-Aspartate => 4-Phospho-L-aspartate. Reaction R00480 (lysC_1, lysC_2, thrA_2), as in step 1 of module M00527.
2) 4-Phospho-L-aspartate => L-Aspartate 4-semialdehyde. Reaction R02291 (asd), as in step 2 of module M00527.
3) L-Aspartate 4-semialdehyde => L-Homoserine. L-Homoserine + NAD+ <=> L-Aspartate 4-semialdehyde + NADH + H+ (R01773, EC 1.1.1.3). Catalysed by homoserine dehydrogenase: thrA_1 (I597_0218); bifunctional aspartokinase / homoserine dehydrogenase 1: thrA_2. Alternatively: L-Homoserine + NADP+ <=> L-Aspartate 4-semialdehyde + NADPH + H+ (R01775, EC 1.1.1.3). Catalysed by homoserine dehydrogenase: thrA_1; bifunctional aspartokinase / homoserine dehydrogenase 1: thrA_2.
4) L-Homoserine => O-Phospho-L-homoserine. ATP + L-Homoserine <=> ADP + O-Phospho-L-homoserine (R01771, EC 2.7.1.39). Catalysed by homoserine kinase: thrB (I597_2327).
5) O-Phospho-L-homoserine => L-Threonine. O-Phospho-L-homoserine + H2O <=> L-Threonine + Orthophosphate (R01466, EC 4.2.3.1). Catalysed by threonine synthase: thrC (I597_1772).

Pentose phosphate pathway, non-oxidative phase, fructose-6P => ribose-5P (module M00007, complete in this genome)
1) D-Fructose 6-phosphate + D-Glyceraldehyde 3-phosphate <=> D-Erythrose 4-phosphate + D-Xylulose 5-phosphate (R01067, EC 2.2.1.1). Catalysed by transketolase: dxs_2 (I597_1420), tktA (I597_1421).
2) D-Erythrose 4-phosphate + D-Fructose 6-phosphate <=> Sedoheptulose 7-phosphate + D-Glyceraldehyde 3-phosphate. Sedoheptulose 7-phosphate + D-Glyceraldehyde 3-phosphate <=> D-Erythrose 4-phosphate + D-Fructose 6-phosphate (R08575, EC 2.2.1.2). Catalysed by transaldolase: tal (I597_2341).
3) Sedoheptulose 7-phosphate + D-Glyceraldehyde 3-phosphate <=> D-Ribose 5-phosphate + D-Xylulose 5-phosphate (R01641, EC 2.2.1.1). Catalysed by transketolase: dxs_2, tktA.
4) D-Xylulose 5-phosphate <=> D-Ribulose 5-phosphate. D-Ribulose 5-phosphate <=> D-Xylulose 5-phosphate (R01529, EC 5.1.3.1). Catalysed by ribulose-phosphate 3-epimerase: rpe (I597_1367).
5) D-Ribulose 5-phosphate <=> D-Ribose 5-phosphate. D-Ribose 5-phosphate <=> D-Ribulose 5-phosphate (R01056, EC 5.3.1.6). Catalysed by ribose 5-phosphate isomerase B: ywlF (I597_0611).

Citrate cycle, first carbon oxidation, oxaloacetate => 2-oxoglutarate (module M00010, complete in this genome)
1) Oxaloacetate + Acetyl-CoA => Citrate. Citrate + CoA <=> Acetyl-CoA + H2O + Oxaloacetate (R00351, EC 2.3.3.1). Catalysed by citrate synthase: gltA2 (I597_1293).
2) Citrate => Isocitrate. Citrate <=> cis-Aconitate + H2O (R01325, EC 4.2.1.3). Catalysed by aconitate hydratase A / 2-methylisocitrate dehydratase: acn (I597_2293). Then: Isocitrate <=> cis-Aconitate + H2O (R01900, EC 4.2.1.3). Catalysed by aconitate hydratase A / 2-methylisocitrate dehydratase: acn. Alternatively: Citrate <=> Isocitrate (R01324, EC 4.2.1.3). Catalysed by aconitate hydratase A / 2-methylisocitrate dehydratase: acn.
3) Isocitrate => 2-Oxoglutarate. Isocitrate + NADP+ <=> Oxalosuccinate + NADPH + H+ (R01899, EC 1.1.1.42). Catalysed by isocitrate dehydrogenase: icd2 (I597_1627). Then: Oxalosuccinate <=> 2-Oxoglutarate + CO2 (R00268, EC 1.1.1.42). Catalysed by isocitrate dehydrogenase: icd2. Alternatively: Isocitrate + NADP+ <=> 2-Oxoglutarate + CO2 + NADPH + H+ (R00267, EC 1.1.1.42). Catalysed by isocitrate dehydrogenase: icd2.

Lysine biosynthesis, succinyl-DAP pathway, aspartate => lysine (module M00016, partly present)
1) L-Aspartate => 4-Phospho-L-aspartate. Reaction R00480 (lysC_1, lysC_2, thrA_2), as in step 1 of module M00527.
2) 4-Phospho-L-aspartate => L-Aspartate 4-semialdehyde. Reaction R02291 (asd), as in step 2 of module M00527.
3) L-Aspartate 4-semialdehyde => (2S,4S)-4-Hydroxy-2,3,4,5-tetrahydrodipicolinate. Reaction R10147 (dapA_2), as in step 3 of module M00527.
4) (2S,4S)-4-Hydroxy-2,3,4,5-tetrahydrodipicolinate => 2,3,4,5-Tetrahydrodipicolinate. Reaction R04198 (dapB), as in step 4 of module M00527. Alternatively: Reaction R04199 (dapB), as in step 4 of module M00527.
5) 2,3,4,5-Tetrahydrodipicolinate => N-Succinyl-2-L-amino-6-oxoheptanedioate. Succinyl-CoA + 2,3,4,5-Tetrahydrodipicolinate + H2O <=> CoA + N-Succinyl-2-L-amino-6-oxoheptanedioate (R04365, EC 2.3.1.117). Catalysed by 2,3,4,5-tetrahydropyridine-2,6-dicarboxylate N-succinyltransferase: dapD (I597_2598).
6) N-Succinyl-2-L-amino-6-oxoheptanedioate => N-Succinyl-LL-2,6-diaminoheptanedioate. N-Succinyl-LL-2,6-diaminoheptanedioate + 2-Oxoglutarate <=> N-Succinyl-2-L-amino-6-oxoheptanedioate + L-Glutamate (R04475, EC 2.6.1.17). Catalysed by acetylornithine/N-succinyldiaminopimelate aminotransferase: argD_1 (I597_1159), argD_2 (I597_2378).
7) N-Succinyl-LL-2,6-diaminoheptanedioate => LL-2,6-Diaminoheptanedioate. Reaction R02734. No gene is listed for this step.
8) LL-2,6-Diaminoheptanedioate => meso-2,6-Diaminoheptanedioate. Reaction R02735 (dapF), as in step 6 of module M00527.
9) meso-2,6-Diaminoheptanedioate => L-Lysine. Reaction R00451 (lysA), as in step 7 of module M00527.

Methionine biosynthesis, aspartate => homoserine => methionine (module M00017, partly present)
1) L-Aspartate => 4-Phospho-L-aspartate. Reaction R00480 (lysC_1, lysC_2, thrA_2), as in step 1 of module M00527.
2) 4-Phospho-L-aspartate => L-Aspartate 4-semialdehyde. Reaction R02291 (asd), as in step 2 of module M00527.
3) L-Aspartate 4-semialdehyde => L-Homoserine. Reaction R01773 (thrA_1, thrA_2), as in step 3 of module M00018. Alternatively: Reaction R01775 (thrA_1, thrA_2), as in step 3 of module M00018.
4) L-Homoserine => O-Succinyl-L-homoserine. Reaction R01777. No gene is listed for this step.
5) O-Succinyl-L-homoserine => L-Cystathionine. Reaction R03260. No gene is listed for this step.
6) From the product of step 3: L-Homoserine => O-Phospho-L-homoserine. Reaction R01771 (thrB), as in step 4 of module M00018.
7) O-Phospho-L-homoserine => L-Cystathionine. Reaction R13363. No gene is listed for this step.
8) L-Cystathionine => L-Homocysteine. L-Cystathionine + H2O <=> L-Homocysteine + Ammonia + Pyruvate (R01286, EC 4.4.1.13). Catalysed by cysteine-S-conjugate beta-lyase: metC (I597_0756), mccB_1 (I597_2352).
9) L-Homocysteine => L-Methionine. 5-Methyltetrahydrofolate + L-Homocysteine <=> Tetrahydrofolate + L-Methionine (R00946, EC 2.1.1.13). Catalysed by 5-methyltetrahydrofolate--homocysteine methyltransferase: metH_1 (I597_0215), metH_2 (I597_0216).

Arginine biosynthesis, glutamate => acetylcitrulline => arginine (module M00845, partly present)
1) L-Glutamate => N-Acetyl-L-glutamate. Reaction R00259. No gene is listed for this step.
2) N-Acetyl-L-glutamate => N-Acetyl-L-glutamate 5-phosphate. ATP + N-Acetyl-L-glutamate <=> ADP + N-Acetyl-L-glutamate 5-phosphate (R02649, EC 2.7.2.8). Catalysed by acetylglutamate kinase: argB (I597_1161).
3) N-Acetyl-L-glutamate 5-phosphate => N-Acetyl-L-glutamate 5-semialdehyde. N-Acetyl-L-glutamate 5-semialdehyde + Orthophosphate + NADP+ <=> N-Acetyl-L-glutamate 5-phosphate + NADPH + H+ (R03443, EC 1.2.1.38). Catalysed by N-acetyl-gamma-glutamyl-phosphate reductase: argC (I597_1157).
4) N-Acetyl-L-glutamate 5-semialdehyde => N-Acetylornithine. N-Acetylornithine + 2-Oxoglutarate <=> N-Acetyl-L-glutamate 5-semialdehyde + L-Glutamate (R02283, EC 2.6.1.11). Catalysed by acetylornithine/N-succinyldiaminopimelate aminotransferase: argD_1, argD_2.
5) N-Acetylornithine + Carbamoyl phosphate => N-Acetyl-L-citrulline. Reaction R07245. No gene is listed for this step.
6) N-Acetyl-L-citrulline => L-Citrulline. N-Acetyl-L-citrulline + H2O <=> Acetate + L-Citrulline (R09107, EC 3.5.1.16). Catalysed by acetylornithine deacetylase: dapE_2 (I597_1162).
7) L-Citrulline + L-Aspartate => N-(L-Arginino)succinate. ATP + L-Citrulline + L-Aspartate <=> AMP + Diphosphate + N-(L-Arginino)succinate (R01954, EC 6.3.4.5). Catalysed by argininosuccinate synthase: argG (I597_1156).
8) N-(L-Arginino)succinate => L-Arginine + Fumarate. N-(L-Arginino)succinate <=> Fumarate + L-Arginine (R01086, EC 4.3.2.1). Catalysed by argininosuccinate lyase: argH (I597_1163).

Shikimate pathway, phosphoenolpyruvate + erythrose-4P => chorismate (module M00022, partly present)
1) Phosphoenolpyruvate + D-Erythrose 4-phosphate => 2-Dehydro-3-deoxy-D-arabino-heptonate 7-phosphate. Reaction R01826. No gene is listed for this step.
2) 2-Dehydro-3-deoxy-D-arabino-heptonate 7-phosphate => 3-Dehydroquinate. 2-Dehydro-3-deoxy-D-arabino-heptonate 7-phosphate <=> 3-Dehydroquinate + Orthophosphate (R03083, EC 4.2.3.4). Catalysed by 3-dehydroquinate synthase: aroB (I597_1744).
3) 3-Dehydroquinate => 3-Dehydroshikimate. 3-Dehydroquinate <=> 3-Dehydroshikimate + H2O (R03084, EC 4.2.1.10). Catalysed by 3-dehydroquinate dehydratase II: aroQ (I597_2631).
4) 3-Dehydroshikimate => Shikimate. Reaction R02413. No gene is listed for this step.
5) Shikimate => Shikimate 3-phosphate. ATP + Shikimate <=> ADP + Shikimate 3-phosphate (R02412, EC 2.7.1.71). Catalysed by shikimate kinase: aroK (I597_1415).
6) Shikimate 3-phosphate => 5-O-(1-Carboxyvinyl)-3-phosphoshikimate. Phosphoenolpyruvate + Shikimate 3-phosphate <=> Orthophosphate + 5-O-(1-Carboxyvinyl)-3-phosphoshikimate (R03460, EC 2.5.1.19). Catalysed by 3-phosphoshikimate 1-carboxyvinyltransferase: aroA (I597_2821).
7) 5-O-(1-Carboxyvinyl)-3-phosphoshikimate => Chorismate. 5-O-(1-Carboxyvinyl)-3-phosphoshikimate <=> Chorismate + Orthophosphate (R01714, EC 4.2.3.5). Catalysed by chorismate synthase: aroC (I597_2433).

Phenylalanine biosynthesis, chorismate => phenylpyruvate => phenylalanine (module M00024, partly present)
1) Chorismate <=> Prephenate (R01715, EC 5.4.99.5). Catalysed by chorismate mutase: aroF (I597_2829).
2) Prephenate => Phenylpyruvate. Prephenate <=> Phenylpyruvate + H2O + CO2 (R01373, EC 4.2.1.51). Catalysed by prephenate dehydratase: pheA (I597_2832).
3) Phenylpyruvate => L-Phenylalanine. L-Phenylalanine + 2-Oxoglutarate <=> Phenylpyruvate + L-Glutamate (R00694, EC 2.6.1.1, 2.6.1.9). Catalysed by aspartate aminotransferase: I597_1301, aspC (I597_2873); histidinol-phosphate aminotransferase: hisC.

Tyrosine biosynthesis, chorismate => HPP => tyrosine (module M00025, partly present)
1) Chorismate => Prephenate. Reaction R01715 (aroF), as in step 1 of module M00024.
2) Prephenate => 3-(4-Hydroxyphenyl)pyruvate. Prephenate + NAD+ <=> 3-(4-Hydroxyphenyl)pyruvate + CO2 + NADH + H+ (R01728, EC 1.3.1.12). Catalysed by prephenate dehydrogenase: I597_2830.
3) 3-(4-Hydroxyphenyl)pyruvate => L-Tyrosine. L-Tyrosine + 2-Oxoglutarate <=> 3-(4-Hydroxyphenyl)pyruvate + L-Glutamate (R00734, EC 2.6.1.1, 2.6.1.9). Catalysed by aspartate aminotransferase: I597_1301, aspC; histidinol-phosphate aminotransferase: hisC.

Isoleucine biosynthesis, pyruvate => 2-oxobutanoate (module M00535, partly present)
1) Pyruvate => (R)-2-Methylmalate. Reaction R07399. No gene is listed for this step.
2) (R)-2-Methylmalate => 2-Methylmaleate. (R)-2-Methylmalate <=> 2-Methylmaleate + H2O (R03896, EC 4.2.1.35). Catalysed by 3-isopropylmalate/(R)-2-methylmalate dehydratase large subunit: leuC (I597_1168); 3-isopropylmalate/(R)-2-methylmalate dehydratase small subunit: leuD (I597_1167).
3) 2-Methylmaleate => D-erythro-3-Methylmalate. 2-Methylmaleate + H2O <=> D-erythro-3-Methylmalate (R03898, EC 4.2.1.35). Catalysed by 3-isopropylmalate/(R)-2-methylmalate dehydratase large subunit: leuC; 3-isopropylmalate/(R)-2-methylmalate dehydratase small subunit: leuD.
4) D-erythro-3-Methylmalate => 2-Oxobutanoate. 2-Oxobutanoate + CO2 + NADH + H+ <=> D-erythro-3-Methylmalate + NAD+ (R00994, EC 1.1.1.85). Catalysed by 3-isopropylmalate dehydrogenase: leuB (I597_1166).

Serine biosynthesis, glycerate-3P => serine (module M00020, partly present)
1) 3-Phospho-D-glycerate <=> 3-Phosphonooxypyruvate. 3-Phospho-D-glycerate + NAD+ <=> 3-Phosphonooxypyruvate + NADH + H+ (R01513, EC 1.1.1.95). Catalysed by D-3-phosphoglycerate dehydrogenase / 2-oxoglutarate reductase: serA_1 (I597_0456), serA_2 (I597_2318).
2) 3-Phosphonooxypyruvate <=> O-Phospho-L-serine. O-Phospho-L-serine + 2-Oxoglutarate <=> 3-Phosphonooxypyruvate + L-Glutamate (R04173, EC 2.6.1.52). Catalysed by phosphoserine aminotransferase: serC (I597_2317).
3) O-Phospho-L-serine => L-Serine. Reaction R00582. No gene is listed for this step.

Formaldehyde assimilation, ribulose monophosphate pathway (module M00345, partly present)
1) D-Ribulose 5-phosphate + Formaldehyde <=> D-arabino-Hex-3-ulose 6-phosphate. Reaction R05338. No gene is listed for this step.
2) D-arabino-Hex-3-ulose 6-phosphate <=> D-Fructose 6-phosphate. Reaction R05339. No gene is listed for this step.
3) D-Fructose 6-phosphate <=> D-Fructose 1,6-bisphosphate. ATP + D-Fructose 6-phosphate <=> ADP + D-Fructose 1,6-bisphosphate (R00756, EC 2.7.1.11). Catalysed by 6-phosphofructokinase 1: pfkA (I597_2253).
4) D-Fructose 1,6-bisphosphate <=> D-Glyceraldehyde 3-phosphate. D-Fructose 1,6-bisphosphate <=> Glycerone phosphate + D-Glyceraldehyde 3-phosphate (R01068, EC 4.1.2.13). Catalysed by fructose-bisphosphate aldolase, class II: fbaA (I597_2809).

Further reactions
L-Threonine => 2-Oxobutanoate. L-Threonine <=> 2-Oxobutanoate + Ammonia (R00996, EC 4.3.1.19). Catalysed by threonine dehydratase: tdcB (I597_2650).
L-Methionine => S-Adenosyl-L-methionine. Orthophosphate + Diphosphate + S-Adenosyl-L-methionine <=> ATP + L-Methionine + H2O (R00177, EC 2.5.1.6). Catalysed by S-adenosylmethionine synthetase: metK (I597_0221).
N-Acetylornithine => L-Ornithine. N-Acetylornithine + H2O <=> Acetate + L-Ornithine (R00669, EC 3.5.1.16). Catalysed by acetylornithine deacetylase: dapE_2.
(S)-1-Pyrroline-5-carboxylate => L-Proline. L-Proline + NADP+ <=> (S)-1-Pyrroline-5-carboxylate + NADPH + H+ (R01251, EC 1.5.1.2). Catalysed by pyrroline-5-carboxylate reductase: proC (I597_1158).
L-Arogenate => L-Phenylalanine. L-Arogenate <=> L-Phenylalanine + H2O + CO2 (R00691, EC 4.2.1.51). Catalysed by prephenate dehydratase: pheA.
L-Serine => O-Acetyl-L-serine. L-Serine + Acetyl-CoA <=> O-Acetyl-L-serine + CoA (R00586, EC 2.3.1.30). Catalysed by serine O-acetyltransferase: cysE_1 (I597_1358), cysE_2 (I597_1532).
L-Serine + L-Homocysteine => L-Cystathionine. L-Serine + L-Homocysteine <=> L-Cystathionine + H2O (R01290, EC 4.2.1.22). Catalysed by cystathionine beta-synthase: cbs_1 (I597_1696), cbs_2 (I597_1749).
D-Ribose 5-phosphate => 5-Phospho-alpha-D-ribose 1-diphosphate. ATP + D-Ribose 5-phosphate <=> AMP + 5-Phospho-alpha-D-ribose 1-diphosphate (R01049, EC 2.7.6.1). Catalysed by ribose-phosphate pyrophosphokinase: prs (I597_0470).
Pyruvate => Oxaloacetate. ATP + Pyruvate + HCO3- <=> ADP + Orthophosphate + Oxaloacetate (R00344, EC 6.4.1.1). Catalysed by pyruvate carboxylase: cfiB (I597_2236).
3-Methyl-2-oxobutanoic acid => alpha-Isopropylmalate. alpha-Isopropylmalate + CoA <=> Acetyl-CoA + 3-Methyl-2-oxobutanoic acid + H2O (R01213, EC 2.3.3.13). Catalysed by 2-isopropylmalate synthase: leuA (I597_1169).
alpha-Isopropylmalate => (2R,3S)-3-Isopropylmalate. (2R,3S)-3-Isopropylmalate <=> alpha-Isopropylmalate (R10170, EC 4.2.1.33). Catalysed by 3-isopropylmalate/(R)-2-methylmalate dehydratase large subunit: leuC; 3-isopropylmalate/(R)-2-methylmalate dehydratase small subunit: leuD.
(2R,3S)-3-Isopropylmalate => 4-Methyl-2-oxopentanoate. (2R,3S)-3-Isopropylmalate + NAD+ <=> 4-Methyl-2-oxopentanoate + CO2 + NADH + H+ (R10052, EC 1.1.1.85). Catalysed by 3-isopropylmalate dehydrogenase: leuB.
L-Aspartate <=> Oxaloacetate. L-Aspartate + 2-Oxoglutarate <=> Oxaloacetate + L-Glutamate (R00355, EC 2.6.1.1). Catalysed by aspartate aminotransferase: I597_1301, aspC.
L-Aspartate => L-Asparagine. ATP + L-Aspartate + L-Glutamine + H2O <=> AMP + Diphosphate + L-Asparagine + L-Glutamate (R00578, EC 6.3.5.4). Catalysed by asparagine synthase (glutamine-hydrolysing): asnB (I597_2856).
L-Glutamate => L-Glutamine. ATP + L-Glutamate + Ammonia <=> ADP + Orthophosphate + L-Glutamine (R00253, EC 6.3.1.2). Catalysed by glutamine synthetase: glnA (I597_2491), glnII (I597_2492).
L-Glutamine => L-Glutamate. 2 L-Glutamate + NADP+ <=> L-Glutamine + 2-Oxoglutarate + NADPH + H+ (R00114, EC 1.4.1.13). Catalysed by glutamate synthase (NADPH) large chain: gltB_1 (I597_1581); glutamate synthase (NADPH) small chain: gltB_2 (I597_1582).
L-Threonine <=> Glycine. L-Threonine <=> Glycine + Acetaldehyde (R00751, EC 4.1.2.48). Catalysed by threonine aldolase: ltaA (I597_1692).
Glycine <=> L-Serine. 5,10-Methylenetetrahydrofolate + Glycine + H2O <=> Tetrahydrofolate + L-Serine (R00945, EC 2.1.2.1). Catalysed by glycine hydroxymethyltransferase: glyA (I597_1884).
L-Serine => Pyruvate. L-Serine <=> Pyruvate + Ammonia (R00220, EC 4.3.1.17, 4.3.1.19). Catalysed by L-serine dehydratase: tdcG (I597_1176); threonine dehydratase: tdcB.
(S)-1-Pyrroline-5-carboxylate => L-Proline. L-Proline + NAD+ <=> (S)-1-Pyrroline-5-carboxylate + NADH + H+ (R01248, EC 1.5.1.2). Catalysed by pyrroline-5-carboxylate reductase: proC.
L-Phenylalanine => L-Tyrosine. Tetrahydrobiopterin + L-Phenylalanine + Oxygen <=> Dihydrobiopterin + L-Tyrosine + H2O (R01795, EC 1.14.16.1). Catalysed by phenylalanine-4-hydroxylase: phhA (I597_1100).
O-Acetyl-L-serine => S-Sulfo-L-cysteine. O-Acetyl-L-serine + Thiosulfate <=> S-Sulfo-L-cysteine + Acetate (R03132, EC 2.5.1.144). Catalysed by S-sulfo-L-cysteine synthase (O-acetyl-L-serine-dependent): cysM (I597_1357).
L-Histidinol => L-Histidine. L-Histidinol + 2 NAD+ + H2O <=> L-Histidine + 2 NADH + 2 H+ (R01158, EC 1.1.1.23). Catalysed by histidinol dehydrogenase: hisD.
L-Leucine <=> 4-Methyl-2-oxopentanoate. L-Leucine + 2-Oxoglutarate <=> 4-Methyl-2-oxopentanoate + L-Glutamate (R01090, EC 2.6.1.42). Catalysed by branched-chain amino acid aminotransferase: ilvE, ilvK, dat.

Modules complete in this genome
Lysine biosynthesis, DAP aminotransferase pathway, aspartate => lysine (M00527)
Valine/isoleucine biosynthesis, pyruvate => valine / 2-oxobutanoate => isoleucine (M00019)
Tryptophan biosynthesis, chorismate => tryptophan (M00023)
Histidine biosynthesis, PRPP => histidine (M00026)
Citrate cycle, first carbon oxidation, oxaloacetate => 2-oxoglutarate (M00010)
Glycolysis, core module involving three-carbon compounds (M00002)
PRPP biosynthesis, ribose-5P => PRPP (M00005)
Pentose phosphate pathway, non-oxidative phase, fructose-6P => ribose-5P (M00007)
Threonine biosynthesis, aspartate => homoserine => threonine (M00018)
Isoleucine biosynthesis, threonine => 2-oxobutanoate => isoleucine (M00570)
Leucine biosynthesis, 2-oxoisovalerate => 2-oxoisocaproate (M00432)
